tarmodel_spmobe4 (hongzhonglu/AlphaGEM): Nitrogen metabolism
Organism: an organism or community that the file does not name
6 reactions and 2 genes.

- CO2 + H2O <=> bicarbonate + H+ in the mitochondrion. bicarbonate formation, no gene assigned.
- CO2 + H2O <=> bicarbonate + H+ in the nucleus. bicarbonate formation, no gene assigned.
- CO2 + H2O <=> bicarbonate + H+ in the cytosol. bicarbonate formation, encoded by O94255.
- CO2 + H2O <=> bicarbonate + H+ in the extracellular space. bicarbonate formation, no gene assigned.
- NADH + 2 oxygen + 2 nitric oxide => H+ + NAD + 2 nitrate in the cytosol. nitric oxide, NADH2:oxygen oxidoreductase (EC 1.14.12.17), encoded by Q9URY5. added after new annotation (PR #142) | MetaNetX ID curated (PR #220) | KEGG ID curated (PR #220)
- NADPH + 2 oxygen + 2 nitric oxide => H+ + NADP(+) + 2 nitrate in the cytosol. nitric oxide, NADPH2:oxygen oxidoreductase (EC 1.14.12.17), encoded by Q9URY5. added after new annotation (PR #142)